Glycolysis / Gluconeogenesis in an organism that the file does not name
Subsystem of halo_metacyc_kegg (Halo-GEM), a genome-scale metabolic model of an organism that the file does not name. It holds 9 reactions and 8 genes.

- ATP + beta-D-glucopyranose ⇌ ADP + beta-D-glucose 6-phosphate in the system. ATP:beta-D-glucose 6-phosphotransferase (EC 2.7.1.1, 2.7.1.2), encoded by TD01GL001443.
- beta-D-glucose 6-phosphate ⇌ beta-D-Fructose 6-phosphate in the system. beta-D-Glucose 6-phosphate ketol-isomerase (EC 5.3.1.9), encoded by TD01GL001404 or TD01GL002404.
- beta-D-Fructose 6-phosphate + diphosphate ⇌ beta-D-Fructose 1,6-bisphosphate + phosphoric acid in the system. diphosphate:beta-D-fructose-6-phosphate 1-phosphotransferase (EC 2.7.1.90), encoded by TD01GL002038.
- beta-D-Fructose 1,6-bisphosphate ⇌ glycerone phosphate + D-glyceraldehyde 3-phosphate in the system. beta-D-fructose-1,6-bisphosphate D-glyceraldehyde-3-phosphate-lyase (glycerone-phosphate-forming) (EC 4.1.2.13), encoded by TD01GL000048.
- ATP + beta-D-Fructose 6-phosphate ⇌ ADP + beta-D-Fructose 1,6-bisphosphate in the system. ATP:D-fructose-6-phosphate 1-phosphotransferase (EC 2.7.1.11), encoded by TD01GL002038.
- alpha-D-glucose 6-phosphate ⇌ beta-D-Fructose 6-phosphate in the system. alpha-D-Glucose 6-phosphate ketol-isomerase (EC 5.3.1.9), encoded by TD01GL001404 or TD01GL002404.
- alpha-D-glucopyranose + ATP ⇌ ADP + alpha-D-glucose 6-phosphate in the system. ATP:alpha-D-glucose 6-phosphotransferase (EC 2.7.1.1, 2.7.1.2), encoded by TD01GL001443.
- D-Glucose + Protein N(pi)-phospho-L-histidine → alpha-D-glucose 6-phosphate + Protein histidine in the system. protein-N(pi)-phosphohistidine:D-glucose 6-phosphotransferase (EC 2.7.1.199), encoded by TD01GL001072.
- Enzyme N6-(dihydrolipoyl)lysine + NAD+ ⇌ Enzyme N6-(lipoyl)lysine + NADH + H+ in the system. enzyme N6-(dihydrolipoyl)lysine:NAD+ oxidoreductase (EC 1.8.1.4), encoded by TD01GL001060 or TD01GL000554.